One subsystem of P2_A1 (Mvgnu/glyclact), a genome-scale metabolic model of an organism or community that the file does not name: 4 reactions.
The model file names no subsystems; reactions are grouped by the subsystem or pathway that their identifiers have in BiGG, VMH, KEGG or MetaCyc, so a group may be only a fragment of its pathway.

1. DH36M
   (3S)-3,6-Diaminohexanoate → (3S,5S)-3,5-diaminohexanoate + H+  (cytosol)

2. DH35O
   (3S,5S)-3,5-diaminohexanoate + H2O + NAD+ → (S)-5-amino-3-oxohexanoate + NADH + Ammonium  (cytosol)

3. A53C
   (S)-5-amino-3-oxohexanoate + Acetyl-CoA + 3 H+ → L-3-aminobutyryl-CoA + Acetoacetate  (cytosol)

4. AB3CL
   L-3-aminobutyryl-CoA + H+ → Crotonyl-CoA + Ammonium  (cytosol)

Subsystem: Lysine degradation